Glycerophospholipid metabolism in Klebsiella pneumoniae NTUH K2044 (part 2 of 2)
Subsystem of AGORA2 Klebsiella pneumoniae NTUH K2044, a genome-scale metabolic model of Klebsiella pneumoniae NTUH K2044, version 2.01. It holds 210 reactions and 93 genes.
Reactions are grouped by the subsystem they have in other AGORA2 strains.

reaction | equation | compartment | EC | gene rule | PMID
anteisoheptadecanoyl-Phosphatidylglycerophosphate phosphohydrolase | H2O + Phosphatidylglycerophosphate (14-methyl-hexadecanoyl, anteiso-C17) -> Phosphatidylglycerol (14-methyl-hexadecanoyl, anteiso-C17) + phosphate | cytoplasm | 3.1.3.27 | KP1_RS05865 or WP_004204830.1 or KP1_RS10865 or WP_002901779.1 | -
anteisoheptadecanoyl-CDPdiacylglycerol-serine O-phosphatidyltransferase | CDP-1,2-dianteisoheptadecanoylglycerol (14-methyl-hexadecanoyl, anteiso-C17) + L-serine -> CMP + H+ + Phosphatidylserine (14-methyl-hexadecanoyl, anteiso-C17) | cytoplasm | 2.7.8.8 | KP1_RS19405 | -
anteisoheptadecanoyl-phosphatidylserine decarboxylase | H+ + Phosphatidylserine (14-methyl-hexadecanoyl, anteiso-C17) -> CO2 + Phosphatidylethanolamine (14-methyl-hexadecanoyl, anteiso-C17) | cytoplasm | 4.1.1.65 | KP1_RS02130 | -
isotetradecanoyl-glycerol-3-phosphate O-acyltransferase | Glycerol 3-phosphate + H+ + fa1coa,Iso-C14:0 CoA Isotetradecanoyl-CoA -> 1-isotetradecanoyl-sn-glycerol 3-phosphate (12-methyl-tridecanoyl, iso-C14) + CoA | cytoplasm | 2.3.1.15 | WP_004144530.1 or KP1_RS01430 or (KP1_RS22155 and KP1_RS09790) | -
isotetradecanoyl-1-acylglycerol-3-phosphate O-acyltransferase | 1-isotetradecanoyl-sn-glycerol 3-phosphate (12-methyl-tridecanoyl, iso-C14) + fa1coa,Iso-C14:0 CoA Isotetradecanoyl-CoA -> CoA + H+ + 1,2-diisotetradecanoyl-sn-glycerol 3-phosphate (12-methyl-tridecanoyl, iso-C14) | cytoplasm | 2.3.1.51 | KP1_RS22010 or WP_002916826.1 | -
isotetradecanoyl-phosphatidate cytidylyltransferase | CTP + H+ + 1,2-diisotetradecanoyl-sn-glycerol 3-phosphate (12-methyl-tridecanoyl, iso-C14) -> CDP-1,2-diisotetradecanoylglycerol (12-methyl-tridecanoyl, iso-C14) + Diphosphate | cytoplasm | 2.7.7.41 | KP1_RS04920 or WP_002889318.1 | -
isotetradecanoyl-CDPdiacylglycerolsn-glycerol-3-phosphate 3-phosphatidyltransferase | CDP-1,2-diisotetradecanoylglycerol (12-methyl-tridecanoyl, iso-C14) + Glycerol 3-phosphate -> CMP + H+ + Phosphatidylglycerophosphate (12-methyltridecanoyl, iso-C14) | cytoplasm | 2.7.8.5 | KP1_RS16535 or WP_004141115.1 | -
isotetradecanoyl-Phosphatidylglycerophosphate phosphohydrolase | H2O + Phosphatidylglycerophosphate (12-methyltridecanoyl, iso-C14) -> Phosphatidylglycerol (12-methyltridecanoyl, iso-C14) + phosphate | cytoplasm | 3.1.3.27 | WP_004204830.1 or KP1_RS05865 or WP_002901779.1 or KP1_RS10865 | -
isotetradecanoyl-CDPdiacylglycerol-serine O-phosphatidyltransferase | CDP-1,2-diisotetradecanoylglycerol (12-methyl-tridecanoyl, iso-C14) + L-serine -> CMP + H+ + Phosphatidylserine (12-methyl-tridecanoyl, iso-C14) | cytoplasm | 2.7.8.8 | KP1_RS19405 | -
isotetradecanoyl-phosphatidylserine decarboxylase | H+ + Phosphatidylserine (12-methyl-tridecanoyl, iso-C14) -> CO2 + Phosphatidylethanolamine (12-methyl-tridecanoyl, iso-C14) | cytoplasm | 4.1.1.65 | KP1_RS02130 | -
isopentadecanoyl-glycerol-3-phosphate O-acyltransferase | Glycerol 3-phosphate + H+ + fa3coa,Iso-C15:0 CoA Isopentadecanoyl-CoA -> 1-isopentadecanoyl-sn-glycerol 3-phosphate (13-methyl-tetradecanoyl, iso-C15) + CoA | cytoplasm | 2.3.1.15 | KP1_RS01430 or WP_004144530.1 or (KP1_RS09790 and KP1_RS22155) | -
isopentadecanoyl-1-acylglycerol-3-phosphate O-acyltransferase | 1-isopentadecanoyl-sn-glycerol 3-phosphate (13-methyl-tetradecanoyl, iso-C15) + fa3coa,Iso-C15:0 CoA Isopentadecanoyl-CoA -> CoA + H+ + 1,2-diisopentadecanoyl-sn-glycerol 3-phosphate (13-methyl-tetradecanoyl, iso-C15) | cytoplasm | 2.3.1.51 | KP1_RS22010 or WP_002916826.1 | -
isopentadecanoyl-phosphatidate cytidylyltransferase | CTP + H+ + 1,2-diisopentadecanoyl-sn-glycerol 3-phosphate (13-methyl-tetradecanoyl, iso-C15) -> CDP-1,2-diisopentadecanoylglycerol (13-methyl-tetradecanoyl, iso-C15) + Diphosphate | cytoplasm | 2.7.7.41 | KP1_RS04920 or WP_002889318.1 | -
isopentadecanoyl-CDPdiacylglycerolsn-glycerol-3-phosphate 3-phosphatidyltransferase | CDP-1,2-diisopentadecanoylglycerol (13-methyl-tetradecanoyl, iso-C15) + Glycerol 3-phosphate -> CMP + H+ + Phosphatidylglycerophosphate (13-methyltetradecanoyl, iso-C15) | cytoplasm | 2.7.8.5 | KP1_RS16535 or WP_004141115.1 | -
isopentadecanoyl-Phosphatidylglycerophosphate phosphohydrolase | H2O + Phosphatidylglycerophosphate (13-methyltetradecanoyl, iso-C15) -> Phosphatidylglycerol (13-methyltetradecanoyl, iso-C15) + phosphate | cytoplasm | 3.1.3.27 | WP_004204830.1 or KP1_RS05865 or KP1_RS10865 or WP_002901779.1 | -
isopentadecanoyl-CDPdiacylglycerol-serine O-phosphatidyltransferase | CDP-1,2-diisopentadecanoylglycerol (13-methyl-tetradecanoyl, iso-C15) + L-serine -> CMP + H+ + Phosphatidylserine (13-methyl-tetradecanoyl, iso-C15) | cytoplasm | 2.7.8.8 | KP1_RS19405 | -
isopentadecanoyl-phosphatidylserine decarboxylase | H+ + Phosphatidylserine (13-methyl-tetradecanoyl, iso-C15) -> CO2 + Phosphatidylethanolamine (13-methyl-tetradecanoyl, iso-C15) | cytoplasm | 4.1.1.65 | KP1_RS02130 | -
isohexadecanoyl-glycerol-3-phosphate O-acyltransferase | Glycerol 3-phosphate + H+ + fa6coa,Iso-C16:0 CoA Isohexadecanoyl-CoA -> 1-isohexadecanoyl-sn-glycerol 3-phosphate (14-methyl-pentadecanoyl, iso-C16) + CoA | cytoplasm | 2.3.1.15 | KP1_RS01430 or WP_004144530.1 or (KP1_RS22155 and KP1_RS09790) | -
isohexadecanoyl-1-acylglycerol-3-phosphate O-acyltransferase | 1-isohexadecanoyl-sn-glycerol 3-phosphate (14-methyl-pentadecanoyl, iso-C16) + fa6coa,Iso-C16:0 CoA Isohexadecanoyl-CoA -> CoA + H+ + 1,2-diisohexadecanoyl-sn-glycerol 3-phosphate (14-methyl-pentadecanoyl, iso-C16) | cytoplasm | 2.3.1.51 | WP_002916826.1 or KP1_RS22010 | -
isohexadecanoyl-phosphatidate cytidylyltransferase | CTP + H+ + 1,2-diisohexadecanoyl-sn-glycerol 3-phosphate (14-methyl-pentadecanoyl, iso-C16) -> CDP-1,2-diisohexadecanoylglycerol (14-methyl-pentadecanoyl, iso-C16) + Diphosphate | cytoplasm | 2.7.7.41 | WP_002889318.1 or KP1_RS04920 | -
isohexadecanoyl-CDPdiacylglycerolsn-glycerol-3-phosphate 3-phosphatidyltransferase | CDP-1,2-diisohexadecanoylglycerol (14-methyl-pentadecanoyl, iso-C16) + Glycerol 3-phosphate -> CMP + H+ + Phosphatidylglycerophosphate (14-methylpentadecanoyl, iso-C16) | cytoplasm | 2.7.8.5 | KP1_RS16535 or WP_004141115.1 | -
isohexadecanoyl-Phosphatidylglycerophosphate phosphohydrolase | H2O + Phosphatidylglycerophosphate (14-methylpentadecanoyl, iso-C16) -> Phosphatidylglycerol (14-methylpentadecanoyl, iso-C16) + phosphate | cytoplasm | 3.1.3.27 | WP_004204830.1 or KP1_RS05865 or WP_002901779.1 or KP1_RS10865 | -
isohexadecanoyl-CDPdiacylglycerol-serine O-phosphatidyltransferase | CDP-1,2-diisohexadecanoylglycerol (14-methyl-pentadecanoyl, iso-C16) + L-serine -> CMP + H+ + Phosphatidylserine (14-methyl-pentadecanoyl, iso-C16) | cytoplasm | 2.7.8.8 | KP1_RS19405 | -
isohexadecanoyl-phosphatidylserine decarboxylase | H+ + Phosphatidylserine (14-methyl-pentadecanoyl, iso-C16) -> CO2 + Phosphatidylethanolamine (14-methyl-pentadecanoyl, iso-C16) | cytoplasm | 4.1.1.65 | KP1_RS02130 | -
isoheptadecanoyl-glycerol-3-phosphate O-acyltransferase | Glycerol 3-phosphate + fa11coa, Iso-C17:0 CoA Isoheptadecanoyl-CoA -> 1-isoheptadecanoyl-sn-glycerol 3-phosphate (15-methyl-hexadecanoyl, iso-C17) + CoA | cytoplasm | 2.3.1.15 | KP1_RS01430 or WP_004144530.1 or (KP1_RS22155 and KP1_RS09790) | -
isoheptadecanoyl-1-acylglycerol-3-phosphate O-acyltransferase | 1-isoheptadecanoyl-sn-glycerol 3-phosphate (15-methyl-hexadecanoyl, iso-C17) + fa11coa, Iso-C17:0 CoA Isoheptadecanoyl-CoA -> CoA + 1,2-diisoheptadecanoyl-sn-glycerol 3-phosphate (15-methyl-hexadecanoyl, iso-C17) | cytoplasm | 2.3.1.51 | WP_002916826.1 or KP1_RS22010 | -
isoheptadecanoyl-phosphatidate cytidylyltransferase | CTP + H+ + 1,2-diisoheptadecanoyl-sn-glycerol 3-phosphate (15-methyl-hexadecanoyl, iso-C17) -> CDP-1,2-diisoheptadecanoylglycerol (15-methyl-hexadecanoyl, iso-C17) + Diphosphate | cytoplasm | 2.7.7.41 | WP_002889318.1 or KP1_RS04920 | -
isoheptadecanoyl-CDPdiacylglycerolsn-glycerol-3-phosphate 3-phosphatidyltransferase | CDP-1,2-diisoheptadecanoylglycerol (15-methyl-hexadecanoyl, iso-C17) + Glycerol 3-phosphate -> CMP + H+ + Phosphatidylglycerophosphate (15-methyl-hexadecanoyl, iso-C17) | cytoplasm | 2.7.8.5 | KP1_RS16535 or WP_004141115.1 | -
isoheptadecanoyl-Phosphatidylglycerophosphate phosphohydrolase | H2O + Phosphatidylglycerophosphate (15-methyl-hexadecanoyl, iso-C17) -> Phosphatidylglycerol (15-methyl-hexadecanoyl, iso-C17) + phosphate | cytoplasm | 3.1.3.27 | KP1_RS05865 or WP_004204830.1 or KP1_RS10865 or WP_002901779.1 | -
isoheptadecanoyl-CDPdiacylglycerol-serine O-phosphatidyltransferase | CDP-1,2-diisoheptadecanoylglycerol (15-methyl-hexadecanoyl, iso-C17) + L-serine -> CMP + H+ + Phosphatidylserine (15-methyl-hexadecanoyl, iso-C17) | cytoplasm | 2.7.8.8 | KP1_RS19405 | -
isoheptadecanoyl-phosphatidylserine decarboxylase | H+ + Phosphatidylserine (15-methyl-hexadecanoyl, iso-C17) -> CO2 + Phosphatidylethanolamine (15-methyl-hexadecanoyl, iso-C17) | cytoplasm | 4.1.1.65 | KP1_RS02130 | -
glycerol-3-phosphate dehydrogenase (NADP) | Glycerol 3-phosphate + NADP+ -> Dihydroxyacetone phosphate + H+ + NADPH | cytoplasm | 1.1.1.94 | KP1_RS24710 or KP1_RS24710 | -
glycerol-3-phosphate dehydrogenase (ubiquinone-8) | Glycerol 3-phosphate + Ubiquinone-8 -> Dihydroxyacetone phosphate + Ubiquinol-8 | cytoplasm | 1.1.99.5 | WP_002920554.1 | -
glycerol-3-phosphate dehydrogenase (menaquinone-8) | Glycerol 3-phosphate + Menaquinone 8 -> Dihydroxyacetone phosphate + Menaquinol 8 | cytoplasm | 1.1.99.5 | KP1_RS23875 or ((KP1_RS18060 or WP_040169764.1) and KP1_RS18055) | -
glycerol-3-phosphate dehydrogenase (demethylmenaquinone-8) | 2-Demethylmenaquinone 8 + Glycerol 3-phosphate -> 2-Demethylmenaquinol 8 + Dihydroxyacetone phosphate | cytoplasm | 1.1.99.5 | KP1_RS23875 or (KP1_RS18055 and (KP1_RS18060 or WP_040169764.1)) | -
glycerol 3 phosphate dehydrogenase FAD irreversible | FAD + Glycerol 3-phosphate -> Dihydroxyacetone phosphate + FADH2 | cytoplasm | - | WP_040169764.1 or KP1_RS18060 or KP1_RS23875 or KP1_RS18055 or WP_002920554.1 | -
Glycerol:NADP+ Oxidoreductase | Glycerol + NADP+ <-> D-Glyceraldehyde + H+ + NADPH | cytoplasm | 1.1.1.72 | WP_004213141.1 | -
Phosphatidylserine syntase (n-C14:0) | CDP-1,2-ditetradecanoylglycerol + L-serine -> CMP + H+ + phosphatidylserine (ditetradecanoyl, n-C14:0) | cytoplasm | 2.7.8.8 | KP1_RS19405 | -
Phosphatidylserine decarboxylase (n-C14:0) | H+ + phosphatidylserine (ditetradecanoyl, n-C14:0) -> CO2 + phosphatidylethanolamine (ditetradecanoyl, n-C14:0) | cytoplasm | 4.1.1.65 | KP1_RS02130 | -
N-Acyl-L-amino-acid amidohydrolase | N-Acyl-L-amino acid + H2O <-> R total + H+ + L-2-Amino acid | cytoplasm | - | WP_004890462.1 | -
CDP-choline:1-alkyl-2-acetylglycerol cholinephosphotransferase | 1-Alkyl-2-acetyl-sn-glycerol + CDPcholine <-> 2-Acetyl-1-alkyl-sn-glycero-3-phosphocholine + CMP + H+ | cytoplasm | - | WP_014906773.1 | -
6-carboxyhexanoate-CoA ligase | ATP + CoA + Pimelate -> AMP + Pimeloyl-CoA + Diphosphate | cytoplasm | 6.2.1.14 | - | -
diacylglycerol kinase (n-C12:0) | 1,2-Diacyl-sn-glycerol (didodecanoyl, n-C12:0) + ATP -> ADP + H+ + 1,2-didodecanoyl-sn-glycerol 3-phosphate | cytoplasm | 2.7.1.107 | KP1_RS01435 or WP_002884819.1 | -
diacylglycerol kinase (n-C14:0) | 1,2-Diacyl-sn-glycerol (ditetradecanoyl, n-C14:0) + ATP -> ADP + H+ + 1,2-ditetradecanoyl-sn-glycerol 3-phosphate | cytoplasm | 2.7.1.107 | WP_002884819.1 or KP1_RS01435 | -
diacylglycerol kinase (n-C14:1) | 1,2-Diacyl-sn-glycerol (ditetradec-7-enoyl, n-C14:1) + ATP -> ADP + H+ + 1,2-ditetradec-7-enoyl-sn-glycerol 3-phosphate | cytoplasm | 2.7.1.107 | KP1_RS01435 or WP_002884819.1 | -
diacylglycerol kinase (n-C16:0) | 1,2-Diacyl-sn-glycerol (dihexadecanoyl, n-C16:0) + ATP -> ADP + H+ + 1,2-dihexadecanoyl-sn-glycerol 3-phosphate | cytoplasm | 2.7.1.107 | KP1_RS01435 or WP_002884819.1 | -
diacylglycerol kinase (n-C16:1) | 1,2-Diacyl-sn-glycerol (dihexadec-9-enoyl, n-C16:1) + ATP -> ADP + H+ + 1,2-dihexadec-9-enoyl-sn-glycerol 3-phosphate | cytoplasm | 2.7.1.107 | KP1_RS01435 or WP_002884819.1 | -
diacylglycerol kinase (n-C18:0) | 1,2-Diacyl-sn-glycerol (dioctadecanoyl, n-C18:0) + ATP -> ADP + H+ + 1,2-dioctadecanoyl-sn-glycerol 3-phosphate | cytoplasm | 2.7.1.107 | KP1_RS01435 or WP_002884819.1 | -
diacylglycerol kinase (n-C18:1) | 1,2-Diacyl-sn-glycerol (dioctadec-11-enoyl, n-C18:1) + ATP -> ADP + H+ + 1,2-dioctadec-11-enoyl-sn-glycerol 3-phosphate | cytoplasm | 2.7.1.107 | WP_002884819.1 or KP1_RS01435 | -
Ethanolamine-Phosphate Cytidylyltransferase | (2-Aminoethyl)phosphonate + CTP + H+ -> CMP-2-aminoethylphosphonate + Diphosphate | cytoplasm | 2.7.7.14 | KP1_RS07610 | -
Glycerophosphodiester Phosphodiesterase (Glycerophosphocholine) | sn-Glycero-3-phosphocholine + H2O -> Choline + Glycerol 3-phosphate + H+ | cytoplasm | 3.1.4.2, 3.1.4.46 | WP_014906832.1 or WP_002889724.1 or KP1_RS05215 or KP1_RS23960 or WP_014907172.1 or KP1_RS18045 | -
Choline dehydrogenase (NADP) | Choline + NADP+ <-> betaine aldehyde + H+ + NADPH | cytoplasm | - | WP_004151585.1 or KP1_RS15440 or WP_004177639.1 or KP1_RS12445 or KP1_RS25110 or KP1_RS02800 or KP1_RS26760 or WP_004151164.1 or KP1_RS24265 or WP_004190773.1 or WP_014906811.1 or WP_004190212.1 or KP1_RS14455 or KP1_RS13615 or WP_002907491.1 | -
Phosphatidylcholine:Sterol O-Acyltransferase | cholesterol + Phosphatidylcholine -> lysophosphatidylcholine + cholesterol ester | cytoplasm | 2.3.1.43 | WP_012737681.1 or KP1_RS08275 | -
Lysolecithin 2,3-acylmutase | 2-Acyl-Sn-Glycero-3-Phosphocholine <-> lysophosphatidylcholine | cytoplasm | - | WP_015875190.1 or KP1_RS22825 | -
anteisoheptadecanoyl-Diacylglycerol kinase | 1,2-Dianteisoheptadecanoyl-sn-glycerol + ATP -> ADP + H+ + 1,2-dianteisoheptadecanoyl-sn-glycerol 3-phosphate (14-methyl-hexadecanoyl, anteiso-C17) | cytoplasm | 2.7.1.107 | KP1_RS01435 or WP_002884819.1 | -
anteisopentadecanoyl-Diacylglycerol kinase | 1,2-Dianteisopentadecanoyl-sn-glycerol + ATP -> ADP + H+ + 1,2-dianteisopentadecanoyl-sn-glycerol 3-phosphate (12-methyl-tetradecanoyl, anteiso-C15) | cytoplasm | 2.7.1.107 | WP_002884819.1 or KP1_RS01435 | -
isoheptadecanoyl-Diacylglycerol kinase | 1,2-Diisoheptadecanoyl-sn-glycerol + ATP -> ADP + H+ + 1,2-diisoheptadecanoyl-sn-glycerol 3-phosphate (15-methyl-hexadecanoyl, iso-C17) | cytoplasm | 2.7.1.107 | KP1_RS01435 or WP_002884819.1 | -
isohexadecanoyl-Diacylglycerol kinase | 1,2-Diisohexadecanoyl-sn-glycerol + ATP -> ADP + H+ + 1,2-diisohexadecanoyl-sn-glycerol 3-phosphate (14-methyl-pentadecanoyl, iso-C16) | cytoplasm | 2.7.1.107 | KP1_RS01435 or WP_002884819.1 | -
isopentadecanoyl-Diacylglycerol kinase | 1,2-Diisopentadecanoyl-sn-glycerol + ATP -> ADP + H+ + 1,2-diisopentadecanoyl-sn-glycerol 3-phosphate (13-methyl-tetradecanoyl, iso-C15) | cytoplasm | 2.7.1.107 | WP_002884819.1 or KP1_RS01435 | -
isotetradecanoyl-Diacylglycerol kinase | 1,2-Diisotetradecanoyl-sn-glycerol + ATP -> ADP + H+ + 1,2-diisotetradecanoyl-sn-glycerol 3-phosphate (12-methyl-tridecanoyl, iso-C14) | cytoplasm | 2.7.1.107 | WP_002884819.1 or KP1_RS01435 | -
Lysophospholipase L1 (2-acylglycerophosphoethanolamine, n-C12:0) | 1-Acyl-sn-glycero-3-phosphoethanolamine (n-C12:0) + H2O -> laurate + sn-Glycero-3-phosphoethanolamine + H+ | cytoplasm | 3.1.1.5 | KP1_RS00910 or WP_002883412.1 | -
Glycerophosphodiester phosphodiesterase (Glycerophosphoethanolamine) | sn-Glycero-3-phosphoethanolamine + H2O -> Ethanolamine + Glycerol 3-phosphate + H+ | cytoplasm | 3.1.4.46 | WP_014907172.1 or KP1_RS23960 or WP_002889724.1 or KP1_RS05215 or WP_014906832.1 or KP1_RS18045 | -
Lysophospholipase L1 (2-acylglycerophosphoethanolamine, n-C14:0) | 1-Acyl-sn-glycero-3-phosphoethanolamine (n-C14:0) + H2O -> sn-Glycero-3-phosphoethanolamine + H+ + tetradecanoate (n-C14:0) | cytoplasm | 3.1.1.5 | KP1_RS00910 or WP_002883412.1 | -
Lysophospholipase L1 (2-acylglycerophosphoethanolamine, n-C14:1) | 1-Acyl-sn-glycero-3-phosphoethanolamine (n-C14:1) + H2O -> sn-Glycero-3-phosphoethanolamine + H+ + tetradecenoate (n-C14:1) | cytoplasm | 3.1.1.5 | KP1_RS00910 or WP_002883412.1 | -
Lysophospholipase L1 (2-acylglycerophosphoethanolamine, n-C16:0) | 1-Acyl-sn-glycero-3-phosphoethanolamine (n-C16:0) + H2O -> sn-Glycero-3-phosphoethanolamine + H+ + Hexadecanoate (n-C16:0) | cytoplasm | 3.1.1.5 | KP1_RS00910 or WP_002883412.1 | -
Lysophospholipase L1 (2-acylglycerophosphoethanolamine, n-C16:1) | 1-Acyl-sn-glycero-3-phosphoethanolamine (n-C16:1) + H2O -> sn-Glycero-3-phosphoethanolamine + H+ + Hexadecenoate (n-C16:1) | cytoplasm | 3.1.1.5 | KP1_RS00910 or WP_002883412.1 | -
Lysophospholipase L1 (2-acylglycerophosphoethanolamine, n-C18:0) | 1-Acyl-sn-glycero-3-phosphoethanolamine (n-C18:0) + H2O -> sn-Glycero-3-phosphoethanolamine + H+ + octadecanoate (n-C18:0) | cytoplasm | 3.1.1.5 | WP_002883412.1 or KP1_RS00910 | -
Lysophospholipase L1 (2-acylglycerophosphoethanolamine, n-C18:1) | 1-Acyl-sn-glycero-3-phosphoethanolamine (n-C18:1) + H2O -> sn-Glycero-3-phosphoethanolamine + H+ + octadecenoate (n-C18:1) | cytoplasm | 3.1.1.5 | WP_002883412.1 or KP1_RS00910 | -
Lysophospholipase L1 (2-acylglycerophosphoglycerol, n-C12:0) | 1-Acyl-sn-glycero-3-phosphoglycerol (n-C12:0) + H2O -> laurate + Glycerophosphoglycerol + H+ | cytoplasm | 3.1.1.5 | KP1_RS00910 or WP_002883412.1 | -
Glycerophosphodiester phosphodiesterase (Glycerophosphoglycerol) | Glycerophosphoglycerol + H2O -> Glycerol 3-phosphate + Glycerol + H+ | cytoplasm | 3.1.4.46 | WP_014907172.1 or WP_002889724.1 or KP1_RS05215 or KP1_RS23960 or WP_014906832.1 or KP1_RS18045 | -
Lysophospholipase L1 (2-acylglycerophosphoglycerol, n-C14:0) | 1-Acyl-sn-glycero-3-phosphoglycerol (n-C14:0) + H2O -> Glycerophosphoglycerol + H+ + tetradecanoate (n-C14:0) | cytoplasm | 3.1.1.5 | WP_002883412.1 or KP1_RS00910 | -
Lysophospholipase L1 (2-acylglycerophosphoglycerol, n-C14:1) | 1-Acyl-sn-glycero-3-phosphoglycerol (n-C14:1) + H2O -> Glycerophosphoglycerol + H+ + tetradecenoate (n-C14:1) | cytoplasm | 3.1.1.5 | WP_002883412.1 or KP1_RS00910 | -
Lysophospholipase L1 (2-acylglycerophosphoglycerol, n-C16:0) | 1-Acyl-sn-glycero-3-phosphoglycerol (n-C16:0) + H2O -> Glycerophosphoglycerol + H+ + Hexadecanoate (n-C16:0) | cytoplasm | 3.1.1.5 | KP1_RS00910 or WP_002883412.1 | -
Lysophospholipase L1 (2-acylglycerophosphoglycerol, n-C16:1) | 1-Acyl-sn-glycero-3-phosphoglycerol (n-C16:1) + H2O -> Glycerophosphoglycerol + H+ + Hexadecenoate (n-C16:1) | cytoplasm | 3.1.1.5 | KP1_RS00910 or WP_002883412.1 | -
Lysophospholipase L1 (2-acylglycerophosphoglycerol, n-C18:0) | 1-Acyl-sn-glycero-3-phosphoglycerol (n-C18:0) + H2O -> Glycerophosphoglycerol + H+ + octadecanoate (n-C18:0) | cytoplasm | 3.1.1.5 | WP_002883412.1 or KP1_RS00910 | -
Lysophospholipase L1 (2-acylglycerophosphoglycerol, n-C18:1) | 1-Acyl-sn-glycero-3-phosphoglycerol (n-C18:1) + H2O -> Glycerophosphoglycerol + H+ + octadecenoate (n-C18:1) | cytoplasm | 3.1.1.5 | KP1_RS00910 or WP_002883412.1 | -
Lysophospholipase L2 (2-acylglycerophosphotidate, n-C12:0) | 2-dodecanoyl-sn-glycerol 3-phosphate + H2O -> laurate + Glycerol 3-phosphate + 2 H+ | cytoplasm | 3.1.1.5 | KP1_RS00910 or WP_002883412.1 | -
Lysophospholipase L2 (2-acylglycerophosphotidate, n-C14:0) | 2-tetradecanoyl-sn-glycerol 3-phosphate + H2O -> Glycerol 3-phosphate + 2 H+ + tetradecanoate (n-C14:0) | cytoplasm | 3.1.1.5 | WP_002883412.1 or KP1_RS00910 | -
Lysophospholipase L2 (2-acylglycerophosphotidate, n-C14:1) | 2-tetradec-7-enoyl-sn-glycerol 3-phosphate + H2O -> Glycerol 3-phosphate + 2 H+ + tetradecenoate (n-C14:1) | cytoplasm | 3.1.1.5 | KP1_RS00910 or WP_002883412.1 | -
Lysophospholipase L2 (2-acylglycerophosphotidate, n-C16:0) | 2-hexadecanoyl-sn-glycerol 3-phosphate + H2O -> Glycerol 3-phosphate + 2 H+ + Hexadecanoate (n-C16:0) | cytoplasm | 3.1.1.5 | WP_002883412.1 or KP1_RS00910 | -
Lysophospholipase L2 (2-acylglycerophosphotidate, n-C16:1) | 2-hexadec-9-enoyl-sn-glycerol 3-phosphate + H2O -> Glycerol 3-phosphate + 2 H+ + Hexadecenoate (n-C16:1) | cytoplasm | 3.1.1.5 | WP_002883412.1 or KP1_RS00910 | -
Lysophospholipase L2 (2-acylglycerophosphotidate, n-C18:0) | 2-octadecanoyl-sn-glycerol 3-phosphate + H2O -> Glycerol 3-phosphate + 2 H+ + octadecanoate (n-C18:0) | cytoplasm | 3.1.1.5 | KP1_RS00910 or WP_002883412.1 | -
Lysophospholipase L2 (2-acylglycerophosphotidate, n-C18:1) | 2-octadec-11-enoyl-sn-glycerol 3-phosphate + H2O -> Glycerol 3-phosphate + 2 H+ + octadecenoate (n-C18:1) | cytoplasm | 3.1.1.5 | WP_002883412.1 or KP1_RS00910 | -
Lysophospholipase L2 (2-acylglycerophosphoethanolamine, n-C12:0) | 2-Acyl-sn-glycero-3-phosphoethanolamine (n-C12:0) + H2O -> laurate + sn-Glycero-3-phosphoethanolamine + H+ | cytoplasm | 3.1.1.5 | KP1_RS00910 or WP_002883412.1 | -
Lysophospholipase L2 (2-acylglycerophosphoethanolamine, n-C14:0) | 2-Acyl-sn-glycero-3-phosphoethanolamine (n-C14:0) + H2O -> sn-Glycero-3-phosphoethanolamine + H+ + tetradecanoate (n-C14:0) | cytoplasm | 3.1.1.5 | WP_002883412.1 or KP1_RS00910 | -
Lysophospholipase L2 (2-acylglycerophosphoethanolamine, n-C14:1) | 2-Acyl-sn-glycero-3-phosphoethanolamine (n-C14:1) + H2O -> sn-Glycero-3-phosphoethanolamine + H+ + tetradecenoate (n-C14:1) | cytoplasm | 3.1.1.5 | KP1_RS00910 or WP_002883412.1 | -
Lysophospholipase L2 (2-acylglycerophosphoethanolamine, n-C16:0) | 2-Acyl-sn-glycero-3-phosphoethanolamine (n-C16:0) + H2O -> sn-Glycero-3-phosphoethanolamine + H+ + Hexadecanoate (n-C16:0) | cytoplasm | 3.1.1.5 | WP_002883412.1 or KP1_RS00910 | -
Lysophospholipase L2 (2-acylglycerophosphoethanolamine, n-C16:1) | 2-Acyl-sn-glycero-3-phosphoethanolamine (n-C16:1) + H2O -> sn-Glycero-3-phosphoethanolamine + H+ + Hexadecenoate (n-C16:1) | cytoplasm | 3.1.1.5 | WP_002883412.1 or KP1_RS00910 | -
Lysophospholipase L2 (2-acylglycerophosphoethanolamine, n-C18:0) | 2-Acyl-sn-glycero-3-phosphoethanolamine (n-C18:0) + H2O -> sn-Glycero-3-phosphoethanolamine + H+ + octadecanoate (n-C18:0) | cytoplasm | 3.1.1.5 | KP1_RS00910 or WP_002883412.1 | -
Lysophospholipase L2 (2-acylglycerophosphoethanolamine, n-C18:1) | 2-Acyl-sn-glycero-3-phosphoethanolamine (n-C18:1) + H2O -> sn-Glycero-3-phosphoethanolamine + H+ + octadecenoate (n-C18:1) | cytoplasm | 3.1.1.5 | KP1_RS00910 or WP_002883412.1 | -
Lysophospholipase L2 (2-acylglycerophosphoglycerol, n-C12:0) | 2-Acyl-sn-glycero-3-phosphoglycerol (n-C12:0) + H2O -> laurate + Glycerophosphoglycerol + H+ | cytoplasm | 3.1.1.5 | KP1_RS00910 or WP_002883412.1 | -
Lysophospholipase L2 (2-acylglycerophosphoglycerol, n-C14:0) | 2-Acyl-sn-glycero-3-phosphoglycerol (n-C14:0) + H2O -> Glycerophosphoglycerol + H+ + tetradecanoate (n-C14:0) | cytoplasm | 3.1.1.5 | KP1_RS00910 or WP_002883412.1 | -
Lysophospholipase L2 (2-acylglycerophosphoglycerol, n-C14:1) | 2-Acyl-sn-glycero-3-phosphoglycerol (n-C14:1) + H2O -> Glycerophosphoglycerol + H+ + tetradecenoate (n-C14:1) | cytoplasm | 3.1.1.5 | WP_002883412.1 or KP1_RS00910 | -
Lysophospholipase L2 (2-acylglycerophosphoglycerol, n-C16:0) | 2-Acyl-sn-glycero-3-phosphoglycerol (n-C16:0) + H2O -> Glycerophosphoglycerol + H+ + Hexadecanoate (n-C16:0) | cytoplasm | 3.1.1.5 | WP_002883412.1 or KP1_RS00910 | -
Lysophospholipase L2 (2-acylglycerophosphoglycerol, n-C16:1) | 2-Acyl-sn-glycero-3-phosphoglycerol (n-C16:1) + H2O -> Glycerophosphoglycerol + H+ + Hexadecenoate (n-C16:1) | cytoplasm | 3.1.1.5 | KP1_RS00910 or WP_002883412.1 | -
Lysophospholipase L2 (2-acylglycerophosphoglycerol, n-C18:0) | 2-Acyl-sn-glycero-3-phosphoglycerol (n-C18:0) + H2O -> Glycerophosphoglycerol + H+ + octadecanoate (n-C18:0) | cytoplasm | 3.1.1.5 | KP1_RS00910 or WP_002883412.1 | -
Lysophospholipase L2 (2-acylglycerophosphoglycerol, n-C18:1) | 2-Acyl-sn-glycero-3-phosphoglycerol (n-C18:1) + H2O -> Glycerophosphoglycerol + H+ + octadecenoate (n-C18:1) | cytoplasm | 3.1.1.5 | KP1_RS00910 or WP_002883412.1 | -
Serine-phosphoethanolamine ethanolaminephosphohydrolase | H2O + Serine phosphoethanolamine <-> O-phosphonatoethanaminium(1-) + H+ + L-serine | cytoplasm | - | KP1_RS02785 or KP1_RS22060 | -
Phosphoethanolamine Cytidyltransferase | CTP + O-phosphonatoethanaminium(1-) + H+ -> CDP-ethanolamine(1-) + Diphosphate | cytoplasm | 2.7.7.14 | KP1_RS07610 | -
Alkyl Acylglycerol Phosphoethanolamine Transferase | 1-alkyl 2-acylglycerol + CDP-ethanolamine(1-) + H+ -> 1-alkyl 2-acylglycerol 3-phosphoethanolamine + CMP + H2O | cytoplasm | - | KP1_RS04385 or WP_002888562.1 | -
S-Adenosyl-L-Methionine:Ethanolamine-Phosphate N-Methyltransferase | S-Adenosyl-L-methionine + O-phosphonatoethanaminium(1-) <-> N-methylethanolaminium phosphate(1-) + S-Adenosyl-L-homocysteine + H+ | cytoplasm | 2.1.1.103 | WP_004150429.1 | -
CTP:N-methylethanolamine-phosphate cytidylyltransferase | N-methylethanolaminium phosphate(1-) + CTP + H+ <-> CDP-N-methylethanolamine + Diphosphate | cytoplasm | - | WP_009485534.1 or KP1_RS20445 | -